D-galactose degradation V (Leloir pathway) in Ruminococcaceae bacterium D16
Subsystem of Generated by homology with MetaCyc database (JunGeng/Microbiota-D3), a genome-scale metabolic model of Ruminococcaceae bacterium D16. It holds 4 reactions and 5 genes.

1. mutarotase;galactose-1-epimerase;Aldose 1-epimerase;aldose-1-epimerase, EC 5.1.3.3
   beta-D-galactopyranose ⇌ alpha-D-galactopyranose  (system)
   Genes: WP_008981617.1

2. galactokinase, EC 2.7.1.6
   alpha-D-galactopyranose + ATP ⇌ ADP + alpha-D-galactose 1-phosphate + H+  (system)
   Genes: WP_020989590.1

3. UDP-glucose 4-epimerase;UDP-galactose 4-epimerase;UDP-D-glucose/UDP-D-galactose 4-epimerase;UDP-glucose-4-epimerase, EC 5.1.3.2
   UDP-alpha-D-glucose ⇌ UDP-alpha-D-galactose  (system)
   Genes: WP_008980205.1 or WP_008980537.1

4. phosphoglucomutase;alpha-phosphoglucomutase, EC 5.4.2.2
   alpha-D-glucopyranose 1-phosphate ⇌ D-glucose-6-phosphate  (system)
   Genes: WP_008982095.1